Lactobacillus amylolyticus DSM 11664 (Tjmoutinho/Lactobacillus): Valine, leucine and isoleucine degradation
Organism: Lactobacillus amylolyticus DSM 11664
4 reactions and 2 genes.
The model file names no subsystems; reactions are grouped by the subsystem or pathway that their identifiers have in BiGG, VMH, KEGG or MetaCyc, so a group may be only a fragment of its pathway.

- 2-Oxoglutarate + L-Isoleucine <-> L-Glutamate + 3MOP in the cytosol. L-Isoleucine:2-oxoglutarate aminotransferase (EC 2.6.1.42), encoded by 585524_._9_._peg_._424.
- 2-Oxoglutarate + L-Valine <-> L-Glutamate + 3-Methyl-2-oxobutanoate in the cytosol. L-Valine:2-oxoglutarate aminotransferase (EC 2.6.1.42, 2.6.1.6), encoded by 585524_._9_._peg_._424.
- 2-Oxoglutarate + L-Leucine <-> L-Glutamate + 4MOP in the cytosol. L-Leucine:2-oxoglutarate aminotransferase (EC 2.6.1.42, 2.6.1.6, 2.6.1.67), encoded by 585524_._9_._peg_._424.
- Acetyl-CoA + Propionyl-CoA <-> CoA + 2-Methylacetoacetyl-CoA in the cytosol. acetyl-CoA:propanoyl-CoA 2-C-acetyltransferase (EC 2.3.1.16, 2.3.1.9), encoded by 585524_._9_._peg_._689.